EMBL GEMs Lactobacillus versmoldensis DSM 14857 KCTC 3814: Fatty acid activation
Organism: Lactobacillus versmoldensis DSM 14857 KCTC 3814
3 reactions and 1 gene.
The model file names no subsystems; reactions are grouped by the subsystem or pathway that their identifiers have in BiGG, VMH, KEGG or MetaCyc, so a group may be only a fragment of its pathway.

reaction | equation | compartment | EC | gene rule | PMID
FACOAL160: Fatty acid  CoA ligase  hexadecanoate | ATP + CoA + Hexadecanoate (n-C16:0) => AMP + Palmitoyl-CoA (n-C16:0CoA) + Diphosphate | cytosol | 6.2.1.3 | WP_010625096.1 | -
FACOAL161: Fatty acid  CoA ligase  hexadecenoate | ATP + CoA + Hexadecenoate (n-C16:1) => AMP + Hexadecenoyl-CoA (n-C16:1CoA) + Diphosphate | cytosol | - | WP_010625096.1 | -
FACOAL181: Fatty acid  CoA ligase  octadecenoate | ATP + CoA + Octadecenoate (n-C18:1) => AMP + Octadecenoyl-CoA (n-C18:1CoA) + Diphosphate | cytosol | - | WP_010625096.1 | -